Transport, Inner Membrane in an organism or community that the file does not name (part 1 of 2)
Subsystem of iECO103_1326 (pascalaldo/bigg_models_data), a genome-scale metabolic model of an organism or community that the file does not name. It holds 325 reactions and 241 genes.

1. 1,2 diacylglycerol transport via flipping (periplasm to cytoplasm, n-C12:0)
   1,2-Diacyl-sn-glycerol (didodecanoyl, n-C12:0) [periplasm] -> 1,2-Diacyl-sn-glycerol (didodecanoyl, n-C12:0) [cytosol]

2. 1,2 diacylglycerol transport via flipping (periplasm to cytoplasm, n-C14:0)
   1,2-Diacyl-sn-glycerol (ditetradecanoyl, n-C14:0) [periplasm] -> 1,2-Diacyl-sn-glycerol (ditetradecanoyl, n-C14:0) [cytosol]

3. 1,2 diacylglycerol transport via flipping (periplasm to cytoplasm, n-C14:1)
   1,2-Diacyl-sn-glycerol (ditetradec-7-enoyl, n-C14:1) [periplasm] -> 1,2-Diacyl-sn-glycerol (ditetradec-7-enoyl, n-C14:1) [cytosol]

4. 1,2 diacylglycerol transport via flipping (periplasm to cytoplasm, n-C16:0)
   1,2-Diacyl-sn-glycerol (dihexadecanoyl, n-C16:0) [periplasm] -> 1,2-Diacyl-sn-glycerol (dihexadecanoyl, n-C16:0) [cytosol]

5. 1,2 diacylglycerol transport via flipping (periplasm to cytoplasm, n-C16:1)
   1,2-Diacyl-sn-glycerol (dihexadec-9-enoyl, n-C16:1) [periplasm] -> 1,2-Diacyl-sn-glycerol (dihexadec-9-enoyl, n-C16:1) [cytosol]

6. 1,2 diacylglycerol transport via flipping (periplasm to cytoplasm, n-C18:0)
   1,2-Diacyl-sn-glycerol (dioctadecanoyl, n-C18:0) [periplasm] -> 1,2-Diacyl-sn-glycerol (dioctadecanoyl, n-C18:0) [cytosol]

7. 1,2 diacylglycerol transport via flipping (periplasm to cytoplasm, n-C18:1)
   1,2-Diacyl-sn-glycerol (dioctadec-11-enoyl, n-C18:1) [periplasm] -> 1,2-Diacyl-sn-glycerol (dioctadec-11-enoyl, n-C18:1) [cytosol]

8. (R)-Propane-1,2-diol facilitated transport (periplasm)
   (R)-Propane-1,2-diol [periplasm] <-> (R)-Propane-1,2-diol [cytosol]

9. (S)-Propane-1,2-diol facilitated transport (periplasm)
   (S)-Propane-1,2-diol [periplasm] <-> (S)-Propane-1,2-diol [cytosol]

10. 2,3-diaminopropionate transport in via proton symport
   2,3-diaminopropionate [periplasm] + H+ [periplasm] -> H+ [cytosol] + 2,3-diaminopropionate [cytosol]

11. 2-Acyl-sn-glycero-3-phosphatidate (n-C12:0) transporter via facilitated diffusion (periplasm)
   2-dodecanoyl-sn-glycerol 3-phosphate [periplasm] -> 2-dodecanoyl-sn-glycerol 3-phosphate [cytosol]
   Genes: ECO103_3395

12. 2-Acyl-sn-glycero-3-phosphatidate (n-C14:0) transporter via facilitated diffusion (periplasm)
   2-tetradecanoyl-sn-glycerol 3-phosphate [periplasm] -> 2-tetradecanoyl-sn-glycerol 3-phosphate [cytosol]
   Genes: ECO103_3395

13. 2-Acyl-sn-glycero-3-phosphatidate (n-C14:1) transporter via facilitated diffusion (periplasm)
   2-tetradec-7-enoyl-sn-glycerol 3-phosphate [periplasm] -> 2-tetradec-7-enoyl-sn-glycerol 3-phosphate [cytosol]
   Genes: ECO103_3395

14. 2-Acyl-sn-glycero-3-phosphatidate (n-C16:0) transporter via facilitated diffusion (periplasm)
   2-hexadecanoyl-sn-glycerol 3-phosphate [periplasm] -> 2-hexadecanoyl-sn-glycerol 3-phosphate [cytosol]
   Genes: ECO103_3395

15. 2-Acyl-sn-glycero-3-phosphatidate (n-C16:1) transporter via facilitated diffusion (periplasm)
   2-hexadec-9-enoyl-sn-glycerol 3-phosphate [periplasm] -> 2-hexadec-9-enoyl-sn-glycerol 3-phosphate [cytosol]
   Genes: ECO103_3395

16. 2-Acyl-sn-glycero-3-phosphatidate (n-C18:0) transporter via facilitated diffusion (periplasm)
   2-octadecanoyl-sn-glycerol 3-phosphate [periplasm] -> 2-octadecanoyl-sn-glycerol 3-phosphate [cytosol]
   Genes: ECO103_3395

17. 2-Acyl-sn-glycero-3-phosphatidate (n-C18:1) transporter via facilitated diffusion (periplasm)
   2-octadec-11-enoyl-sn-glycerol 3-phosphate [periplasm] -> 2-octadec-11-enoyl-sn-glycerol 3-phosphate [cytosol]
   Genes: ECO103_3395

18. 2-Acyl-sn-glycero-3-phosphoethanolamine (n-C12:0) transporter via facilitated diffusion (periplasm)
   2-Acyl-sn-glycero-3-phosphoethanolamine (n-C12:0) [periplasm] -> 2-Acyl-sn-glycero-3-phosphoethanolamine (n-C12:0) [cytosol]
   Genes: ECO103_3395

19. 2-Acyl-sn-glycero-3-phosphoethanolamine (n-C14:0) transporter via facilitated diffusion (periplasm)
   2-Acyl-sn-glycero-3-phosphoethanolamine (n-C14:0) [periplasm] -> 2-Acyl-sn-glycero-3-phosphoethanolamine (n-C14:0) [cytosol]
   Genes: ECO103_3395

20. 2-Acyl-sn-glycero-3-phosphoethanolamine (n-C14:1) transporter via facilitated diffusion (periplasm)
   2-Acyl-sn-glycero-3-phosphoethanolamine (n-C14:1) [periplasm] -> 2-Acyl-sn-glycero-3-phosphoethanolamine (n-C14:1) [cytosol]
   Genes: ECO103_3395

21. 2-Acyl-sn-glycero-3-phosphoethanolamine (n-C16:0) transporter via facilitated diffusion (periplasm)
   2-Acyl-sn-glycero-3-phosphoethanolamine (n-C16:0) [periplasm] -> 2-Acyl-sn-glycero-3-phosphoethanolamine (n-C16:0) [cytosol]
   Genes: ECO103_3395

22. 2-Acyl-sn-glycero-3-phosphoethanolamine (n-C16:1) transporter via facilitated diffusion (periplasm)
   2-Acyl-sn-glycero-3-phosphoethanolamine (n-C16:1) [periplasm] -> 2-Acyl-sn-glycero-3-phosphoethanolamine (n-C16:1) [cytosol]
   Genes: ECO103_3395

23. 2-Acyl-sn-glycero-3-phosphoethanolamine (n-C18:0) transporter via facilitated diffusion (periplasm)
   2-Acyl-sn-glycero-3-phosphoethanolamine (n-C18:0) [periplasm] -> 2-Acyl-sn-glycero-3-phosphoethanolamine (n-C18:0) [cytosol]
   Genes: ECO103_3395

24. 2-Acyl-sn-glycero-3-phosphoethanolamine (n-C18:1) transporter via facilitated diffusion (periplasm)
   2-Acyl-sn-glycero-3-phosphoethanolamine (n-C18:1) [periplasm] -> 2-Acyl-sn-glycero-3-phosphoethanolamine (n-C18:1) [cytosol]
   Genes: ECO103_3395

25. 2-Acyl-sn-glycero-3-phosphoglycerol (n-C12:0) transporter via facilitated diffusion (periplasm)
   2-Acyl-sn-glycero-3-phosphoglycerol (n-C12:0) [periplasm] -> 2-Acyl-sn-glycero-3-phosphoglycerol (n-C12:0) [cytosol]
   Genes: ECO103_3395

26. 2-Acyl-sn-glycero-3-phosphoglycerol (n-C14:0) transporter via facilitated diffusion (periplasm)
   2-Acyl-sn-glycero-3-phosphoglycerol (n-C14:0) [periplasm] -> 2-Acyl-sn-glycero-3-phosphoglycerol (n-C14:0) [cytosol]
   Genes: ECO103_3395

27. 2-Acyl-sn-glycero-3-phosphoglycerol (n-C14:1) transporter via facilitated diffusion (periplasm)
   2-Acyl-sn-glycero-3-phosphoglycerol (n-C14:1) [periplasm] -> 2-Acyl-sn-glycero-3-phosphoglycerol (n-C14:1) [cytosol]
   Genes: ECO103_3395

28. 2-Acyl-sn-glycero-3-phosphoglycerol (n-C16:0) transporter via facilitated diffusion (periplasm)
   2-Acyl-sn-glycero-3-phosphoglycerol (n-C16:0) [periplasm] -> 2-Acyl-sn-glycero-3-phosphoglycerol (n-C16:0) [cytosol]
   Genes: ECO103_3395

29. 2-Acyl-sn-glycero-3-phosphoglycerol (n-C16:1) transporter via facilitated diffusion (periplasm)
   2-Acyl-sn-glycero-3-phosphoglycerol (n-C16:1) [periplasm] -> 2-Acyl-sn-glycero-3-phosphoglycerol (n-C16:1) [cytosol]
   Genes: ECO103_3395

30. 2-Acyl-sn-glycero-3-phosphoglycerol (n-C18:0) transporter via facilitated diffusion (periplasm)
   2-Acyl-sn-glycero-3-phosphoglycerol (n-C18:0) [periplasm] -> 2-Acyl-sn-glycero-3-phosphoglycerol (n-C18:0) [cytosol]
   Genes: ECO103_3395

31. 2-Acyl-sn-glycero-3-phosphoglycerol (n-C18:1) transporter via facilitated diffusion (periplasm)
   2-Acyl-sn-glycero-3-phosphoglycerol (n-C18:1) [periplasm] -> 2-Acyl-sn-glycero-3-phosphoglycerol (n-C18:1) [cytosol]
   Genes: ECO103_3395

32. 3-hydroxypropionate transport via proton symport (periplasm)
   H+ [cytosol] + 3-Hydroxypropanoate [cytosol] -> H+ [periplasm] + 3-Hydroxypropanoate [periplasm]

33. 5-Methylthio-D-ribose transport via proton symport (periplasm)
   H+ [cytosol] + 5-Methylthio-D-ribose [cytosol] -> H+ [periplasm] + 5-Methylthio-D-ribose [periplasm]

34. acetaldehyde reversible transport (periplasm)
   Acetaldehyde [periplasm] <-> Acetaldehyde [cytosol]
   Genes: none (spontaneous)

35. N-Acetyl-D-glucosamine transport via PEP:Pyr PTS  (periplasm)
   N-Acetyl-D-glucosamine [periplasm] + Phosphoenolpyruvate [cytosol] -> N-Acetyl-D-glucosamine 6-phosphate [cytosol] + Pyruvate [cytosol]
   Genes: (ECO103_2936 and ECO103_1146 and ECO103_2934 and ECO103_2935) or (ECO103_0675 and ECO103_2934 and ECO103_2935)

36. pyruvate reversible transport via proton symport (periplasm)
   H+ [periplasm] + Pyruvate [periplasm] <-> H+ [cytosol] + Pyruvate [cytosol]

37. N-acetyl-D-mannosamine transport via PTS  (periplasm)
   Phosphoenolpyruvate [cytosol] + N-Acetyl-D-mannosamine [periplasm] -> Pyruvate [cytosol] + N-Acetyl-D-mannosamine 6-phosphate [cytosol]
   Genes: ECO103_2007 and ECO103_2008 and ECO103_2009 and ECO103_2934 and ECO103_2935

38. N-acetylmuramate transport via PEP:Pyr PTS (periplasm)
   Phosphoenolpyruvate [cytosol] + N-Acetylmuramate [periplasm] -> N-acetylmuramate 6-phosphate [cytosol] + Pyruvate [cytosol]
   Genes: ECO103_2936 and ECO103_2947 and ECO103_2934 and ECO103_2935

39. N-acetylneuraminate proton symport (periplasm)
   N-Acetylneuraminate [periplasm] + H+ [periplasm] -> H+ [cytosol] + N-Acetylneuraminate [cytosol]
   Genes: ECO103_3965

40. O-Acetyl-L-serine export via facilitated transport
   O-Acetyl-L-serine [cytosol] -> O-Acetyl-L-serine [periplasm]
   Genes: ECO103_3157 or ECO103_1671

41. acetate reversible transport via proton symport (periplasm)
   H+ [periplasm] + Acetate [periplasm] <-> H+ [cytosol] + Acetate [cytosol]

42. Na+/Acetate symport (periplasm)
   Sodium [periplasm] + Acetate [periplasm] -> Acetate [cytosol] + Sodium [cytosol]
   Genes: ECO103_4818

43. adenine transport via proton symport (reversible) (periplasm)
   H+ [periplasm] + Adenine [periplasm] <-> Adenine [cytosol] + H+ [cytosol]
   Genes: ECO103_4503 or ECO103_4444

44. adenosine transport in via proton symport (periplasm)
   H+ [periplasm] + Adenosine [periplasm] -> H+ [cytosol] + Adenosine [cytosol]
   Genes: ECO103_3547 or ECO103_2918

45. adenosine transport in via proton symport, reversible (periplasm)
   H+ [periplasm] + Adenosine [periplasm] <-> H+ [cytosol] + Adenosine [cytosol]
   Genes: ECO103_2924

46. Adenosylcobalamin transport via ABC system (periplasm)
   Adenosylcobalamin [periplasm] + ATP [cytosol] + H2O [cytosol] -> Phosphate [cytosol] + Adenosylcobalamin [cytosol] + H+ [cytosol] + ADP [cytosol]
   Genes: ECO103_1855 and ECO103_1853 and ECO103_0158

47. 2-oxoglutarate reversible transport via symport (periplasm)
   H+ [periplasm] + 2-Oxoglutarate [periplasm] <-> H+ [cytosol] + 2-Oxoglutarate [cytosol]
   Genes: ECO103_3166

48. D-alanyl-D-alanine (DalaDala) transport via ABC system (periplasm)
   ATP [cytosol] + H2O [cytosol] + D-Alanyl-D-alanine [periplasm] -> Phosphate [cytosol] + ADP [cytosol] + H+ [cytosol] + D-Alanyl-D-alanine [cytosol]
   Genes: (ECO103_1616 and ECO103_1615 and ECO103_1614 and ECO103_1613 and ECO103_1612) or (ECO103_4276 and ECO103_4275 and ECO103_4274 and ECO103_4273 and ECO103_4272)

49. L-alanine transport via ABC system (periplasm)
   ATP [cytosol] + L-Alanine [periplasm] + H2O [cytosol] -> Phosphate [cytosol] + ADP [cytosol] + H+ [cytosol] + L-Alanine [cytosol]
   Genes: ECO103_4174 and ECO103_4175 and ECO103_4177 and ECO103_4180 and ECO103_4176

50. L-alanine reversible transport via proton symport (periplasm)
   H+ [periplasm] + L-Alanine [periplasm] <-> H+ [cytosol] + L-Alanine [cytosol]

51. L-alanine transport in via proton symport (periplasm)
   H+ [periplasm] + L-Alanine [periplasm] -> H+ [cytosol] + L-Alanine [cytosol]
   Genes: ECO103_5007

52. L-alanine transport in via sodium symport (periplasm)
   Sodium [periplasm] + L-Alanine [periplasm] -> Sodium [cytosol] + L-Alanine [cytosol]
   Genes: ECO103_0008

53. allantoin transport in via proton symport (periplasm)
   H+ [periplasm] + Allantoin [periplasm] <-> H+ [cytosol] + Allantoin [cytosol]
   Genes: ECO103_0483

54. D-allose transport via ABC system (periplasm)
   D-Allose [periplasm] + ATP [cytosol] + H2O [cytosol] -> Phosphate [cytosol] + ADP [cytosol] + H+ [cytosol] + D-Allose [cytosol]
   Genes: ECO103_4839 and ECO103_4841 and ECO103_4838

55. aerobactin transport via ABC system (periplasm)
   Aerobactin [periplasm] + ATP [cytosol] + H2O [cytosol] -> Phosphate [cytosol] + ADP [cytosol] + H+ [cytosol] + Aerobactin [cytosol]
   Genes: ECO103_0153 and ECO103_0151 and ECO103_0152

56. arbutin transport via PEP:Pyr PTS (periplasm)
   Arbutin [periplasm] + Phosphoenolpyruvate [cytosol] -> Pyruvate [cytosol] + Arbutin 6-phosphate [cytosol]
   Genes: (ECO103_4436 and ECO103_2934 and ECO103_2935) or (ascF and ECO103_2934 and ECO103_2935)

57. L-ascorbate transport via PEP:Pyr PTS (periplasm)
   L-Ascorbate [periplasm] + Phosphoenolpyruvate [cytosol] -> L-ascorbate-6-phosphate [cytosol] + Pyruvate [cytosol]
   Genes: ECO103_2934 and ECO103_2935 and ECO103_4988 and ECO103_4987 and ECO103_4986

58. L-asparagine transport via ABC system (periplasm)
   ATP [cytosol] + L-Asparagine [periplasm] + H2O [cytosol] -> Phosphate [cytosol] + ADP [cytosol] + H+ [cytosol] + L-Asparagine [cytosol]

59. L-asparagine reversible transport via proton symport (periplasm)
   L-Asparagine [periplasm] + H+ [periplasm] <-> H+ [cytosol] + L-Asparagine [cytosol]
   Genes: ECO103_1584

60. arsenite efflux via ATP hydrolysis (periplasm), EC 3.6.3.16
   ATP [cytosol] + arsenite [cytosol] + H2O [cytosol] -> Phosphate [cytosol] + arsenite [periplasm] + ADP [cytosol] + H+ [cytosol]
   Genes: ECO103_4229

61. L-aspartate transport via ABC system (periplasm), EC 3.6.3.21
   L-Aspartate [periplasm] + ATP [cytosol] + H2O [cytosol] -> L-Aspartate [cytosol] + Phosphate [cytosol] + H+ [cytosol] + ADP [cytosol]
   Genes: ECO103_0662 and ECO103_0661 and ECO103_0660 and ECO103_0659

62. L-aspartate transport in via proton symport (periplasm) reversible
   L-Aspartate [periplasm] + H+ [periplasm] <-> L-Aspartate [cytosol] + H+ [cytosol]

63. succinate:aspartate antiporter (periplasm)
   Succinate [cytosol] + L-Aspartate [periplasm] <-> L-Aspartate [cytosol] + Succinate [periplasm]
   Genes: ECO103_4933 or ECO103_4875 or ECO103_0629 Closed in the default model.

64. succinate transport via proton symport (2 H) (periplasm)
   Succinate [periplasm] + 2 H+ [periplasm] -> 2 H+ [cytosol] + Succinate [cytosol]
   Genes: ECO103_4256

65. Citrate transport via succinate antiport (periplasm)
   Succinate [cytosol] + Citrate [periplasm] -> Succinate [periplasm] + Citrate [cytosol]
   Genes: ECO103_0620

66. citrate transport out via proton antiport (periplasm)
   Citrate [cytosol] + H+ [periplasm] -> H+ [cytosol] + Citrate [periplasm]

67. Succintate transport via proton symport (3 H) (periplasm)
   3 H+ [periplasm] + Succinate [periplasm] -> Succinate [cytosol] + 3 H+ [cytosol]
   Genes: ECO103_4875 or ECO103_4933

68. succinate transport out via proton antiport (periplasm)
   Succinate [cytosol] + H+ [periplasm] -> Succinate [periplasm] + H+ [cytosol]

69. succinate:fumarate antiporter (periplasm)
   Succinate [cytosol] + Fumarate [periplasm] <-> Succinate [periplasm] + Fumarate [cytosol]
   Genes: ECO103_4875 or ECO103_0629 or ECO103_4933 Closed in the default model.

70. succinate:malate antiporter (periplasm)
   Succinate [cytosol] + L-Malate [periplasm] <-> Succinate [periplasm] + L-Malate [cytosol]
   Genes: ECO103_4933 or ECO103_4875 or ECO103_0629 Closed in the default model.

71. L-malate transport out via proton antiport (periplasm)
   H+ [periplasm] + L-Malate [cytosol] -> H+ [cytosol] + L-Malate [periplasm]

72. Malate transport via proton symport (2 H) (periplasm)
   2 H+ [periplasm] + L-Malate [periplasm] -> 2 H+ [cytosol] + L-Malate [cytosol]
   Genes: ECO103_4256

73. Malate transport via proton symport (3 H) (periplasm)
   3 H+ [periplasm] + L-Malate [periplasm] -> 3 H+ [cytosol] + L-Malate [cytosol]
   Genes: ECO103_4875 or ECO103_4933

74. succinate:D-tartrate antiporter (periplasm)
   D-tartrate [periplasm] + Succinate [cytosol] <-> D-tartrate [cytosol] + Succinate [periplasm]
   Genes: ECO103_4875 Closed in the default model.

75. Tartrate/succinate antiporter (periplasm)
   L-tartrate [periplasm] + Succinate [cytosol] <-> Succinate [periplasm] + L-tartrate [cytosol]
   Genes: ECO103_3743

76. Aspartate transport via proton symport (2 H) (periplasm)
   L-Aspartate [periplasm] + 2 H+ [periplasm] -> L-Aspartate [cytosol] + 2 H+ [cytosol]
   Genes: ECO103_4256

77. L-asparate transport via proton symport (3 H) (periplasm)
   L-Aspartate [periplasm] + 3 H+ [periplasm] -> L-Aspartate [cytosol] + 3 H+ [cytosol]
   Genes: ECO103_4933 or ECO103_4875

78. L-aspartate transport in via proton symport (periplasm)
   L-Aspartate [periplasm] + H+ [periplasm] -> L-Aspartate [cytosol] + H+ [cytosol]
   Genes: ECO103_4828

79. beta-alanine transport in via proton symport (periplasm)
   H+ [periplasm] + beta-Alanine [periplasm] -> beta-Alanine [cytosol] + H+ [cytosol]
   Genes: ECO103_5007

80. Biotin transport via proton symport (periplasm)
   Biotin [periplasm] + H+ [periplasm] -> H+ [cytosol] + Biotin [cytosol]

81. butanesulfonate transport via ABC system (periplasm)
   ATP [cytosol] + butanesulfonate [periplasm] + H2O [cytosol] -> butanesulfonate [cytosol] + ADP [cytosol] + H+ [cytosol] + Phosphate [cytosol]
   Genes: (ECO103_0981 and ECO103_0978 and ECO103_0979) or (ECO103_0344 and ECO103_0345 and ECO103_0346)

82. Cobinamide transport via ABC system (uptake, periplasm), EC 3.6.3.33
   ATP [cytosol] + H2O [cytosol] + Cobinamide [periplasm] -> Phosphate [cytosol] + ADP [cytosol] + H+ [cytosol] + Cobinamide [cytosol]
   Genes: ECO103_1855 and ECO103_1853 and ECO103_0158

83. Cob(1)alamin transport via ABC system (periplasm), EC 3.6.3.33
   ATP [cytosol] + H2O [cytosol] + Cob(I)alamin [periplasm] -> Cob(I)alamin [cytosol] + ADP [cytosol] + H+ [cytosol] + Phosphate [cytosol]
   Genes: ECO103_1855 and ECO103_1853 and ECO103_0158

84. L-Cysteinylglycine (Cys-Gly) transport via ABC system (periplasm)
   ATP [cytosol] + H2O [cytosol] + Cys-Gly [periplasm] -> Phosphate [cytosol] + H+ [cytosol] + ADP [cytosol] + Cys-Gly [cytosol]
   Genes: ECO103_4276 and ECO103_4275 and ECO103_4274 and ECO103_4273 and ECO103_4272

85. choline transport via ABC system (periplasm)
   ATP [cytosol] + H2O [cytosol] + Choline [periplasm] -> Phosphate [cytosol] + H+ [cytosol] + ADP [cytosol] + Choline [cytosol]
   Genes: ECO103_2604 and ECO103_2605 and ECO103_2606 and ECO103_2607

86. choline transport via proton symport (periplasm)
   H+ [periplasm] + Choline [periplasm] -> H+ [cytosol] + Choline [cytosol]
   Genes: ECO103_0291 or ECO103_1990

87. chitobiose transport via PEP:Pyr PTS (periplasm)
   N,N'-diacetylchitobiose [periplasm] + Phosphoenolpyruvate [cytosol] -> Pyruvate [cytosol] + diacetylchitobiose-6-phosphate [cytosol]
   Genes: ECO103_2935

88. CO2 transporter via diffusion (periplasm)
   CO2 [periplasm] <-> CO2 [cytosol]
   Genes: none (spontaneous)

89. coprogen transport via ABC system (periplasm)
   ATP [cytosol] + coprogen [periplasm] + H2O [cytosol] -> coprogen [cytosol] + Phosphate [cytosol] + H+ [cytosol] + ADP [cytosol]
   Genes: ECO103_0153 and ECO103_0151 and ECO103_0152

90. L-carnitine transport via ABC system (periplasm)
   ATP [cytosol] + H2O [cytosol] + L-Carnitine [periplasm] -> L-Carnitine [cytosol] + Phosphate [cytosol] + ADP [cytosol] + H+ [cytosol]
   Genes: ECO103_3218 and ECO103_3219 and ECO103_3220

91. L-carnitine outward transport (H+ antiport)
   H+ [periplasm] + L-Carnitine [periplasm] <-> L-Carnitine [cytosol] + H+ [cytosol]
   Genes: ECO103_4863

92. Carnitine/butyrobetaine antiporter (periplasm)
   gamma-butyrobetaine [cytosol] + L-Carnitine [periplasm] -> L-Carnitine [cytosol] + gamma-butyrobetaine [periplasm]
   Genes: ECO103_0042

93. cytosine transport in via proton symport (periplasm)
   Cytosine [periplasm] + H+ [periplasm] -> H+ [cytosol] + Cytosine [cytosol]
   Genes: ECO103_0318

94. crotonobetaine transport via ABC system (periplasm)
   ATP [cytosol] + crotonobetaine [periplasm] + H2O [cytosol] -> Phosphate [cytosol] + ADP [cytosol] + H+ [cytosol] + crotonobetaine [cytosol]
   Genes: ECO103_3218 and ECO103_3219 and ECO103_3220

95. cronobetaine outward transport (H+ antiport)
   crotonobetaine [periplasm] + H+ [periplasm] <-> H+ [cytosol] + crotonobetaine [cytosol]
   Genes: ECO103_4863

96. Cyanate transport via proton symport (periplasm)
   Cyanate [periplasm] + H+ [periplasm] -> H+ [cytosol] + Cyanate [cytosol]
   Genes: ECO103_0323

97. D-cysteine uptake via ABC system (periplasm)
   ATP [cytosol] + H2O [cytosol] + D-Cysteine [periplasm] -> Phosphate [cytosol] + ADP [cytosol] + D-Cysteine [cytosol] + H+ [cytosol]

98. cytidine transport in via proton symport (periplasm)
   H+ [periplasm] + Cytidine [periplasm] -> H+ [cytosol] + Cytidine [cytosol]
   Genes: ECO103_2918 or ECO103_3547

99. cytidine transport in via proton symport, reversible (periplasm)
   H+ [periplasm] + Cytidine [periplasm] <-> H+ [cytosol] + Cytidine [cytosol]
   Genes: ECO103_2924

100. D-lactate transport via proton symport (periplasm)
   D-Lactate [periplasm] + H+ [periplasm] <-> H+ [cytosol] + D-Lactate [cytosol]
   Genes: ECO103_3651

101. deoxyadenosine transport in via proton symport (periplasm)
   H+ [periplasm] + Deoxyadenosine [periplasm] -> H+ [cytosol] + Deoxyadenosine [cytosol]
   Genes: ECO103_3547 or ECO103_2918

102. D-alanine transport in via proton symport (periplasm)
   H+ [periplasm] + D-Alanine [periplasm] -> H+ [cytosol] + D-Alanine [cytosol]
   Genes: ECO103_5007

103. M-diaminopimelic acid ABC transport (periplasm)
   ATP [cytosol] + H2O [cytosol] + meso-2,6-Diaminoheptanedioate [periplasm] -> Phosphate [cytosol] + meso-2,6-Diaminoheptanedioate [cytosol] + H+ [cytosol] + ADP [cytosol]

104. deoxycytidine transport in via proton symport (periplasm)
   Deoxycytidine [periplasm] + H+ [periplasm] -> H+ [cytosol] + Deoxycytidine [cytosol]
   Genes: ECO103_2918 or ECO103_3547

105. 2-dehydro-3-deoxy-D-gluconate transport via proton symport, reversible (periplasm)
   H+ [periplasm] + 2-Dehydro-3-deoxy-D-gluconate [periplasm] <-> H+ [cytosol] + 2-Dehydro-3-deoxy-D-gluconate [cytosol]
   Genes: ECO103_4618

106. deoxyguanosine transport in via proton symport (periplasm)
   Deoxyguanosine [periplasm] + H+ [periplasm] -> H+ [cytosol] + Deoxyguanosine [cytosol]
   Genes: ECO103_3547

107. Dihydroxyacetone transport via facilitated diffusion (periplasm)
   Dihydroxyacetone [periplasm] <-> Dihydroxyacetone [cytosol]

108. deoxyinosine transport in via proton symport (periplasm)
   H+ [periplasm] + Deoxyinosine [periplasm] -> H+ [cytosol] + Deoxyinosine [cytosol]
   Genes: ECO103_3547

109. Dimethyl sulfoxide transport via diffusion (periplasm)
   Dimethyl sulfoxide [periplasm] <-> Dimethyl sulfoxide [cytosol]
   Genes: none (spontaneous)

110. D-serine transport in via proton symport (periplasm)
   H+ [periplasm] + D-Serine [periplasm] -> H+ [cytosol] + D-Serine [cytosol]
   Genes: ECO103_5007

111. deoxyuridine transport in via proton symport (periplasm)
   Deoxyuridine [periplasm] + H+ [periplasm] -> Deoxyuridine [cytosol] + H+ [cytosol]
   Genes: ECO103_3547 or ECO103_2918

112. ethanolamine transport in via proton symport
   H+ [periplasm] + Ethanolamine [periplasm] -> H+ [cytosol] + Ethanolamine [cytosol]

113. ethanesulfonate transport via ABC system (periplasm)
   ethanesulfonate [periplasm] + H2O [cytosol] + ATP [cytosol] -> Phosphate [cytosol] + H+ [cytosol] + ADP [cytosol] + ethanesulfonate [cytosol]
   Genes: ECO103_0981 and ECO103_0978 and ECO103_0979

114. ethanol reversible transport via diffusion (periplasm)
   Ethanol [periplasm] <-> Ethanol [cytosol]
   Genes: none (spontaneous)

115. Fructose-6-phosphate transport via phosphate antiport (periplasm)
   2 Phosphate [cytosol] + D-Fructose 6-phosphate [periplasm] -> 2 Phosphate [periplasm] + D-Fructose 6-phosphate [cytosol]
   Genes: ECO103_4491

116. formaldehyde transport via diffusion (periplasm)
   Formaldehyde [periplasm] <-> Formaldehyde [cytosol]
   Genes: none (spontaneous)

117. enterochelin transport (secretion)
   H+ [periplasm] + Enterochelin [cytosol] -> H+ [cytosol] + Enterochelin [periplasm]
   Genes: ECO103_0599

118. Fructoselysine transport via proton symport (periplasm)
   fructoselysine [periplasm] + H+ [periplasm] -> H+ [cytosol] + fructoselysine [cytosol]
   Genes: ECO103_4089

119. D-fructuronate transport via proton symport, reversible (periplasm)
   D-Fructuronate [periplasm] + H+ [periplasm] <-> D-Fructuronate [cytosol] + H+ [cytosol]
   Genes: ECO103_5102

120. Fructose transport via PEP:Pyr PTS (f6p generating) (periplasm)
   D-Fructose [periplasm] + Phosphoenolpyruvate [cytosol] -> D-Fructose 6-phosphate [cytosol] + Pyruvate [cytosol]
   Genes: ECO103_2007 and ECO103_2008 and ECO103_2009 and ECO103_2934 and ECO103_2935

121. D-fructose transport via PEP:Pyr PTS (periplasm)
   D-Fructose [periplasm] + Phosphoenolpyruvate [cytosol] -> D-Fructose 1-phosphate [cytosol] + Pyruvate [cytosol]
   Genes: ECO103_2642 and ECO103_2644 and ECO103_2934 and ECO103_2935

122. L-fucose transport via proton symport (periplasm)
   H+ [periplasm] + L-Fucose [periplasm] <-> H+ [cytosol] + L-Fucose [cytosol]
   Genes: ECO103_3344

123. Fumarate transport via proton symport (2 H) (periplasm)
   2 H+ [periplasm] + Fumarate [periplasm] -> Fumarate [cytosol] + 2 H+ [cytosol]
   Genes: ECO103_4256

124. Fumarate transport via proton symport (3 H) (periplasm)
   3 H+ [periplasm] + Fumarate [periplasm] -> Fumarate [cytosol] + 3 H+ [cytosol]
   Genes: ECO103_4933 or ECO103_4875 or ECO103_0629

125. sn-glycerol-3-phosphocholine transport via ABC system (periplasm)
   sn-Glycero-3-phosphocholine [periplasm] + ATP [cytosol] + H2O [cytosol] -> Phosphate [cytosol] + ADP [cytosol] + H+ [cytosol] + sn-Glycero-3-phosphocholine [cytosol]
   Genes: ECO103_4172 and ECO103_4173 and ECO103_4170 and ECO103_4171

126. sn-glycerol-3-phosphoethanolamine transport via ABC system (periplasm)
   ATP [cytosol] + H2O [cytosol] + sn-Glycero-3-phosphoethanolamine [periplasm] -> Phosphate [cytosol] + ADP [cytosol] + H+ [cytosol] + sn-Glycero-3-phosphoethanolamine [cytosol]
   Genes: ECO103_4172 and ECO103_4173 and ECO103_4170 and ECO103_4171

127. sn-glycerol-3-phosphoglycerol transport via ABC system (periplasm)
   Glycerophosphoglycerol [periplasm] + ATP [cytosol] + H2O [cytosol] -> Phosphate [cytosol] + ADP [cytosol] + Glycerophosphoglycerol [cytosol] + H+ [cytosol]
   Genes: ECO103_4172 and ECO103_4173 and ECO103_4170 and ECO103_4171

128. sn-glycerol-3-phosphoethanolamine transport via ABC system (periplasm)
   ATP [cytosol] + sn-Glycero-3-phospho-1-inositol [periplasm] + H2O [cytosol] -> Phosphate [cytosol] + ADP [cytosol] + sn-Glycero-3-phospho-1-inositol [cytosol] + H+ [cytosol]
   Genes: ECO103_4172 and ECO103_4173 and ECO103_4170 and ECO103_4171

129. sn-glycerol-3-phosphoserine transport via ABC system (periplasm)
   Glycerophosphoserine [periplasm] + ATP [cytosol] + H2O [cytosol] -> Glycerophosphoserine [cytosol] + Phosphate [cytosol] + ADP [cytosol] + H+ [cytosol]
   Genes: ECO103_4172 and ECO103_4173 and ECO103_4170 and ECO103_4171

130. Glucose-6-phosphate transport via phosphate antiport (periplasm)
   2 Phosphate [cytosol] + D-Glucose 6-phosphate [periplasm] -> 2 Phosphate [periplasm] + D-Glucose 6-phosphate [cytosol]
   Genes: ECO103_4491

131. L-galactonate transport via proton symport (periplasm)
   L-Galactonate [periplasm] + H+ [periplasm] -> H+ [cytosol] + L-Galactonate [cytosol]
   Genes: ECO103_5140

132. D-galactonate transport via proton symport (periplasm)
   H+ [periplasm] + D-Galactonate [periplasm] -> D-Galactonate [cytosol] + H+ [cytosol]
   Genes: ECO103_4467

133. D-galactarte transport via proton symport, reversible (periplasm)
   H+ [periplasm] + D-Galactarate [periplasm] <-> H+ [cytosol] + D-Galactarate [cytosol]
   Genes: ECO103_3332 or ECO103_3872

134. Galactitol transport via PEP:Pyr PTS (periplasm)
   Galactitol [periplasm] + Phosphoenolpyruvate [cytosol] -> Pyruvate [cytosol] + Galactitol 1-phosphate [cytosol]
   Genes: ECO103_2568 and ECO103_2567 and ECO103_2566 and ECO103_2934 and ECO103_2935

135. D-galacturonate transport via proton symport, reversible (periplasm)
   H+ [periplasm] + D-Galacturonate [periplasm] <-> H+ [cytosol] + D-Galacturonate [cytosol]
   Genes: ECO103_3838

136. D-galactose transport via ABC system (periplasm), EC 3.6.3.17
   ATP [cytosol] + H2O [cytosol] + D-Galactose [periplasm] -> Phosphate [cytosol] + ADP [cytosol] + D-Galactose [cytosol] + H+ [cytosol]
   Genes: (ECO103_2624 and ECO103_2625 and ECO103_2623) or (ECO103_5027 and ECO103_5024 and ECO103_5025 and ECO103_5026)

137. D-galactose transport in via proton symport (periplasm)
   H+ [periplasm] + D-Galactose [periplasm] -> H+ [cytosol] + D-Galactose [cytosol]
   Genes: ECO103_3523

138. D-Glucosamine 6-phosphate transport via phosphate antiport (periplasm)
   2 Phosphate [cytosol] + D-Glucosamine 6-phosphate [periplasm] -> 2 Phosphate [periplasm] + D-Glucosamine 6-phosphate [cytosol]
   Genes: ECO103_4491

139. D-glucosamine transport via PEP:Pyr PTS (periplasm)
   Phosphoenolpyruvate [cytosol] + D-Glucosamine [periplasm] -> Pyruvate [cytosol] + D-Glucosamine 6-phosphate [cytosol]
   Genes: ECO103_2007 and ECO103_2008 and ECO103_2009 and ECO103_2934 and ECO103_2935

140. D-gluconate transport via proton symport, reversible (periplasm)
   H+ [periplasm] + D-Gluconate [periplasm] <-> D-Gluconate [cytosol] + H+ [cytosol]
   Genes: ECO103_5102 or ECO103_4158 or ECO103_4133

141. D-glucarate transport via proton symport, reversible (periplasm)
   H+ [periplasm] + D-Glucarate [periplasm] <-> H+ [cytosol] + D-Glucarate [cytosol]
   Genes: ECO103_3872 or ECO103_3332

142. D-glucuronate transport via proton symport, reversible (periplasm)
   D-Glucuronate [periplasm] + H+ [periplasm] <-> H+ [cytosol] + D-Glucuronate [cytosol]
   Genes: ECO103_4618 or ECO103_3838

143. D-glucose transport via ABC system (periplasm), EC 3.6.3.17
   D-Glucose [periplasm] + ATP [cytosol] + H2O [cytosol] -> Phosphate [cytosol] + D-Glucose [cytosol] + H+ [cytosol] + ADP [cytosol]
   Genes: ECO103_2624 and ECO103_2625 and ECO103_2623

144. D-glucose transport via PEP:Pyr PTS (periplasm)
   D-Glucose [periplasm] + Phosphoenolpyruvate [cytosol] -> D-Glucose 6-phosphate [cytosol] + Pyruvate [cytosol]
   Genes: (ECO103_2936 and ECO103_1761 and ECO103_2934 and ECO103_2935) or (ECO103_2936 and ECO103_1146 and ECO103_2934 and ECO103_2935) or (ECO103_2007 and ECO103_2008 and ECO103_2009 and ECO103_2934 and ECO103_2935)

145. D-glucose transport in via proton symport (periplasm)
   D-Glucose [periplasm] + H+ [periplasm] -> D-Glucose [cytosol] + H+ [cytosol]
   Genes: ECO103_3523

146. L-glutamine transport via ABC system (periplasm), EC 3.6.3.21
   ATP [cytosol] + H2O [cytosol] + L-Glutamine [periplasm] -> Phosphate [cytosol] + ADP [cytosol] + L-Glutamine [cytosol] + H+ [cytosol]
   Genes: ECO103_0847 and ECO103_0846 and ECO103_0845

147. L-glutamate transport via ABC system (periplasm), EC 3.6.3.21
   ATP [cytosol] + L-Glutamate [periplasm] + H2O [cytosol] -> Phosphate [cytosol] + L-Glutamate [cytosol] + ADP [cytosol] + H+ [cytosol]
   Genes: ECO103_0662 and ECO103_0661 and ECO103_0660 and ECO103_0659

148. 4-aminobutyrate/glutamate antiport (periplasm)
   L-Glutamate [periplasm] + 4-Aminobutanoate [cytosol] <-> L-Glutamate [cytosol] + 4-Aminobutanoate [periplasm]
   Genes: ECO103_1619

149. 4-aminobutyrate transport in via proton symport (periplasm)
   H+ [periplasm] + 4-Aminobutanoate [periplasm] -> H+ [cytosol] + 4-Aminobutanoate [cytosol]
   Genes: ECO103_3204

150. L-glutamate transport via proton symport, reversible (periplasm)
   L-Glutamate [periplasm] + H+ [periplasm] <-> H+ [cytosol] + L-Glutamate [cytosol]
   Genes: ECO103_4828

151. Na+/glutamate symport (periplasm)
   Sodium [periplasm] + L-Glutamate [periplasm] -> L-Glutamate [cytosol] + Sodium [cytosol]
   Genes: ECO103_4504

152. Glyceraldehyde facilitated diffusion (periplasm)
   D-Glyceraldehyde [periplasm] <-> D-Glyceraldehyde [cytosol]
   Genes: ECO103_4601

153. Glycine betaine transport via ABC system (periplasm)
   ATP [cytosol] + H2O [cytosol] + Glycine betaine [periplasm] -> Phosphate [cytosol] + ADP [cytosol] + Glycine betaine [cytosol] + H+ [cytosol]
   Genes: ECO103_2604 and ECO103_2605 and ECO103_2606 and ECO103_2607

154. Glycine betaine transport via proton symport (periplasm)
   H+ [periplasm] + Glycine betaine [periplasm] -> Glycine betaine [cytosol] + H+ [cytosol]
   Genes: ECO103_1990 or ECO103_4863

155. sn-Glycerol 2-phosphate transport via ABC system (periplasm)
   ATP [cytosol] + H2O [cytosol] + Glycerol 2-phosphate [periplasm] -> Glycerol 2-phosphate [cytosol] + Phosphate [cytosol] + ADP [cytosol] + H+ [cytosol]
   Genes: ECO103_4172 and ECO103_4173 and ECO103_4170 and ECO103_4171

156. sn-Glycerol 3-phosphate transport via ABC system (periplasm), EC 3.6.3.20
   Glycerol 3-phosphate [periplasm] + ATP [cytosol] + H2O [cytosol] -> Phosphate [cytosol] + ADP [cytosol] + Glycerol 3-phosphate [cytosol] + H+ [cytosol]
   Genes: ECO103_4172 and ECO103_4173 and ECO103_4170 and ECO103_4171

157. Glycerol-3-phosphate : phosphate antiporter (periplasm)
   Phosphate [cytosol] + Glycerol 3-phosphate [periplasm] -> Phosphate [periplasm] + Glycerol 3-phosphate [cytosol]
   Genes: ECO103_2709

158. D-glycerate transport via proton symport, reversible (periplasm)
   (R)-Glycerate [periplasm] + H+ [periplasm] <-> (R)-Glycerate [cytosol] + H+ [cytosol]
   Genes: ECO103_3332 or ECO103_3872

159. glycolate transport via proton symport, reversible (periplasm)
   H+ [periplasm] + Glycolate [periplasm] <-> H+ [cytosol] + Glycolate [cytosol]
   Genes: ECO103_3651

160. glycolate transport via sodium symport (periplasm)
   Sodium [periplasm] + Glycolate [periplasm] -> Sodium [cytosol] + Glycolate [cytosol]
   Genes: ECO103_4818

161. glycerol transport via channel (periplasm)
   Glycerol [cytosol] <-> Glycerol [periplasm]
   Genes: ECO103_4601 (can also be spontaneous)

162. glycine transport in via proton symport (periplasm)
   Glycine [periplasm] + H+ [periplasm] -> H+ [cytosol] + Glycine [cytosol]
   Genes: ECO103_5007 or ECO103_1990

163. glycine reversible transport via proton symport (periplasm)
   Glycine [periplasm] + H+ [periplasm] <-> H+ [cytosol] + Glycine [cytosol]

164. glycine transport in via sodium symport (periplasm)
   Glycine [periplasm] + Sodium [periplasm] -> Sodium [cytosol] + Glycine [cytosol]
   Genes: ECO103_0008

165. guanosine transport in via proton symport (periplasm)
   Guanosine [periplasm] + H+ [periplasm] -> Guanosine [cytosol] + H+ [cytosol]
   Genes: ECO103_3547

166. guanine transport in via proton symport (periplasm)
   H+ [periplasm] + Guanine [periplasm] -> H+ [cytosol] + Guanine [cytosol]
   Genes: ECO103_4503

167. Guanine transport via diffusion (periplasm)
   Guanine [periplasm] <-> Guanine [cytosol]